BiGGr 562_48225: Pyruvate metabolism
Organism: Escherichia coli (genome 562.48225)
9 reactions and 24 genes.
The model file names no subsystems; reactions are grouped by the subsystem or pathway that their identifiers have in BiGG, VMH, KEGG or MetaCyc, so a group may be only a fragment of its pathway.

- acetate + ATP(4-) <=> acetyl phosphate(2-) + ADP(3-) in the cytosol. acetate kinase (EC 2.7.2.1, 2.7.2.15), encoded by AOFEPFPN_01527 or AOFEPFPN_02272 or AOFEPFPN_00595.
- acetyl-CoA(4-) + phosphate <=> acetyl phosphate(2-) + coenzyme A(4-) in the cytosol. phosphotransacetylase (EC 2.3.1.8), encoded by AOFEPFPN_01526 or AOFEPFPN_01386.
- acetaldehyde + coenzyme A(4-) + NAD(1-) <=> acetyl-CoA(4-) + hydron + NADH(2-) in the cytosol. acetaldehyde dehydrogenase (acetylating) (EC 1.2.1.10), encoded by AOFEPFPN_03846 or AOFEPFPN_02821.
- ethanol + NAD(1-) <=> acetaldehyde + hydron + NADH(2-) in the cytosol. alcohol dehydrogenase (ethanol) (EC 1.1.1.1, 1.1.1.71), encoded by AOFEPFPN_02821 or AOFEPFPN_02585.
- hydron + oxaloacetate(2-) => CO2 + pyruvate in the cytosol. oxaloacetate decarboxylase (EC 1.1.1.38, 1.1.1.40, 4.1.1.3), encoded by AOFEPFPN_02271.
- coenzyme A(4-) + pyruvate => acetyl-CoA(4-) + formate in the cytosol. pyruvate formate lyase (EC 2.3.1.54), encoded by (AOFEPFPN_03268 and AOFEPFPN_03267) or (AOFEPFPN_03268 and AOFEPFPN_00596) or (AOFEPFPN_04885 and AOFEPFPN_04884) or (AOFEPFPN_03268 and AOFEPFPN_03267 and AOFEPFPN_01277).
- formate + hydron => CO2 + dihydrogen in the cytosol. Formate-hydrogen lyase, encoded by AOFEPFPN_04725 and AOFEPFPN_01116 and AOFEPFPN_01115 and AOFEPFPN_01114 and AOFEPFPN_01118 and AOFEPFPN_01117 and AOFEPFPN_01119. Closed in the default model.
- (R)-lactate + NAD(1-) <=> hydron + NADH(2-) + pyruvate in the cytosol. D-lactate dehydrogenase (EC 1.1.1.28), encoded by AOFEPFPN_02646.
- acetate + ATP(4-) + coenzyme A(4-) => acetyl-CoA(4-) + adenosine 5'-monophosphate(2-) + diphosphate(3-) in the cytosol. acetyl-CoA synthetase (EC 6.2.1.1), encoded by AOFEPFPN_04741.

Genes: AOFEPFPN_03846, AOFEPFPN_02821, AOFEPFPN_04741, AOFEPFPN_03268, AOFEPFPN_03267, AOFEPFPN_00596, AOFEPFPN_04885, AOFEPFPN_04884, AOFEPFPN_01277, AOFEPFPN_01526, AOFEPFPN_01386, AOFEPFPN_01527, AOFEPFPN_02272, AOFEPFPN_00595, AOFEPFPN_02585, AOFEPFPN_02271, AOFEPFPN_04725, AOFEPFPN_01116, AOFEPFPN_01115, AOFEPFPN_01114, AOFEPFPN_01118, AOFEPFPN_01117, AOFEPFPN_01119, AOFEPFPN_02646